KBase model GCF_000347595.1: Alternate Carbon Metabolism
Organism: Bibersteinia trehalosi USDA-ARS-USMARC-192
6 reactions and 5 genes.
The model file names no subsystems; reactions are grouped by the subsystem or pathway that their identifiers have in BiGG, VMH, KEGG or MetaCyc, so a group may be only a fragment of its pathway.

reaction | equation | compartment | EC | gene rule | PMID
rxn00546_c0: D-Mannitol-1-phosphate:NAD+ 5-oxidoreductase | NAD + D-mannitol-1-phosphate <=> NADH + H+ + D-fructose-6-phosphate | cytosol | 1.1.1.17 | WQG_RS01425 | -
rxn08025_c0: Arbutin 6-phosphate glucohydrolase | H2O + Arbutin-6P <=> D-glucose-6-phosphate + Quinol | cytosol | 3.2.1.86 | WQG_RS09405 | -
rxn08941_c0: Maltodextrin phosphorylase (maltopentaose) | Phosphate + Maltopentaose <=> Glucose-1-phosphate + Maltotetraose | cytosol | - | WQG_RS02680 | -
rxn08943_c0: Maltodextrin phosphorylase (maltoheptaose) | Phosphate + Maltoheptaose <=> Glucose-1-phosphate + Maltohexaose | cytosol | - | WQG_RS02680 | -
rxn08942_c0: Maltodextrin phosphorylase (maltohexaose) | Phosphate + Maltohexaose <=> Glucose-1-phosphate + Maltopentaose | cytosol | - | WQG_RS02680 | -
rxn08129_c0: Amylomaltase (maltohexaose) | Maltose + Maltohexaose <=> D-Glucose + Maltoheptaose | cytosol | 2.4.1.25 | WQG_RS08330 and WQG_RS02685 | -

Genes: WQG_RS02680, WQG_RS01425, WQG_RS09405, WQG_RS08330, WQG_RS02685